Lactobacillus plantarum LP91 (Tjmoutinho/Lactobacillus): Anthocyanin biosynthesis
Organism: Lactiplantibacillus plantarum LP91
6 reactions and 1 gene.
The model file names no subsystems; reactions are grouped by the subsystem or pathway that their identifiers have in BiGG, VMH, KEGG or MetaCyc, so a group may be only a fragment of its pathway.

1. hydroxycinnamoyl-CoA:anthocyanidin 3,5-diglucoside 5-O-glucoside-6'''-O-hydroxycinnamoyltransferase (rxn07670_c), EC 2.3.1.153
   4-Coumaroyl-CoA + Pelargonin <=> CoA + Pelargonidin 3-O-beta-D-glucoside 5-O-(6-coumaroyl-beta-D-glucoside)  (cytosol)
   Genes: 1403542_._3_._peg_._367

2. hydroxycinnamoyl-CoA:anthocyanidin 3,5-diglucoside 5-O-glucoside-6'''-O-hydroxycinnamoyltransferase (rxn07721_c), EC 2.3.1.153
   Caffeoyl-CoA + Cyanin <=> CoA + Cyanidin 3-glucoside 5-caffeoylglucoside  (cytosol)
   Genes: 1403542_._3_._peg_._367

3. hydroxycinnamoyl-CoA:anthocyanidin 3,5-diglucoside 5-O-glucoside-6'''-O-hydroxycinnamoyltransferase (rxn07734_c), EC 2.3.1.153
   Caffeoyl-CoA + Delphin <=> CoA + Delphinidin 3-glucoside 5-caffoyl-glucoside  (cytosol)
   Genes: 1403542_._3_._peg_._367

4. hydroxycinnamoyl-CoA:anthocyanidin 3,5-diglucoside 5-O-glucoside-6'''-O-hydroxycinnamoyltransferase (rxn07673_c), EC 2.3.1.153
   4-Coumaroyl-CoA + Delphin <=> CoA + Delphinidin 3-O-beta-D-glucoside 5-O-(6-coumaroyl-beta-D-glucoside)  (cytosol)
   Genes: 1403542_._3_._peg_._367

5. hydroxycinnamoyl-CoA:anthocyanidin 3,5-diglucoside 5-O-glucoside-6'''-O-hydroxycinnamoyltransferase (rxn07720_c), EC 2.3.1.153
   Caffeoyl-CoA + Pelargonin <=> CoA + Pelargonidin 3-glucoside 5-caffeoylglucoside  (cytosol)
   Genes: 1403542_._3_._peg_._367

6. hydroxycinnamoyl-CoA:anthocyanidin 3,5-diglucoside 5-O-glucoside-6'''-O-hydroxycinnamoyltransferase (rxn07672_c), EC 2.3.1.153
   4-Coumaroyl-CoA + Cyanin <=> CoA + Cyanidin 3-O-beta-D-glucoside 5-O-(6-coumaroyl-beta-D-glucoside)  (cytosol)
   Genes: 1403542_._3_._peg_._367